Organism: Homo sapiens
Category: Metabolic

Description:
A triglyceride (TG, triacylglycerol, TAG, or triacylglyceride) is an ester derived from glycerol and three fatty acids. Triglycerides are the main constituents of body fat in humans and other animals, as well as vegetable fat. They are also present in the blood to enable the bidirectional transference of adipose fat and blood glucose from the liver, and are a major component of human skin oils. (Wikipedia) De novo biosynthesis of triglycerides is also known as the phosphatidic acid pathway, and it is mainly associated with the liver and adipose tissue. All membrane-localized enzymes are coloured dark green in the image. First, dihydroxyacetone phosphate (or glycerone phosphate) from glycolysis is used by the cytosolic enzyme glycerol-3-phosphate dehydrogenase [NAD(+)] to synthesize sn-glycerol 3-phosphate. Second, the mitochondrial outer membrane enzyme glycerol-3-phosphate acyltransferase esterifies an acyl-group to the sn-1 position of sn-glycerol 3-phosphate to form 1-acyl-sn-glycerol 3-phosphate (lysophosphatidic acid or LPA). The next three steps are localized to the endoplasmic reticulum membrane. The enzyme 1-acyl-sn-glycerol-3-phosphate acyltransferase converts LPA into phosphatidic acid (1,2-diacyl-sn-glycerol 3-phosphate) by esterifying an acyl-group to the sn-2 position of the glycerol backbone. Next, magnesium-dependent phosphatidate phosphatase catalyzes the conversion of phosphatidic acid into diacylglycerol. Last, the enzyme diacylglycerol O-acyltransferase synthesizes triacylglycerol from diacylglycerol and a fatty acyl-CoA.

Steps:
1. NADH + Dihydroxyacetone phosphate + Hydrogen Ion => NAD + Glycerol 3-phosphate; catalysed by Glycerol-3-phosphate dehydrogenase [NAD(+)], cytoplasmic (GPD1)
2. gamma-Linolenoyl-CoA + Glycerol 3-phosphate => Coenzyme A + LPA(18:3(6Z,9Z,12Z)/0:0); catalysed by Glycerol-3-phosphate acyltransferase 1, mitochondrial (GPAM)
3. LPA(18:3(6Z,9Z,12Z)/0:0) + gamma-Linolenoyl-CoA => Coenzyme A + PA(18:3(6Z,9Z,12Z)/18:3(6Z,9Z,12Z)); catalysed by 1-acyl-sn-glycerol-3-phosphate acyltransferase alpha (AGPAT1)
4. Water + PA(18:3(6Z,9Z,12Z)/18:3(6Z,9Z,12Z)) => DG(18:3(6Z,9Z,12Z)/18:3(6Z,9Z,12Z)/0:0) + Phosphate; catalysed by Phosphatidate phosphatase LPIN1 (LPIN1)
5. DG(18:3(6Z,9Z,12Z)/18:3(6Z,9Z,12Z)/0:0) + gamma-Linolenoyl-CoA => Coenzyme A + TG(18:3(6Z,9Z,12Z)/18:3(6Z,9Z,12Z)/18:3(6Z,9Z,12Z)); catalysed by Diacylglycerol O-acyltransferase 1 (DGAT1)

Linked pathways:
Glycolysis via Dihydroxyacetone phosphate

Proteins:
Glycerol-3-phosphate acyltransferase 1, mitochondrial (GPAM, Q9HCL2); Glycerol-3-phosphate dehydrogenase [NAD(+)], cytoplasmic (GPD1, P21695); 1-acyl-sn-glycerol-3-phosphate acyltransferase alpha (AGPAT1, Q99943); Diacylglycerol O-acyltransferase 1 (DGAT1, O75907); Phosphatidate phosphatase LPIN1 (LPIN1, Q14693)

Metabolites:
Coenzyme A; DG(18:3(6Z,9Z,12Z)/18:3(6Z,9Z,12Z)/0:0); Dihydroxyacetone phosphate; Glycerol 3-phosphate; Hydrogen Ion; LPA(18:3(6Z,9Z,12Z)/0:0); NAD; NADH; PA(18:3(6Z,9Z,12Z)/18:3(6Z,9Z,12Z)); Phosphate; TG(18:3(6Z,9Z,12Z)/18:3(6Z,9Z,12Z)/18:3(6Z,9Z,12Z)); Water; gamma-Linolenoyl-CoA

References:
PMID 18238778, PMID 21873652, PMID 16214399, PMID 8944226, PMID 24549054, PMID 7772607, PMID 14702039, PMID 17974005

Pathway: De Novo Triacylglycerol Biosynthesis TG(18:3(6Z,9Z,12Z)/18:3(6Z,9Z,12Z)/18:3(6Z,9Z,12Z)) (SMP0024600, PW025475)